Pathway: Fatty acid metabolism - Rhodococcus koreensis
KEGG pathway rko01212
Organism: Rhodococcus koreensis (Prokaryotes > Bacteria > Actinomycetota > Rhodococcus)
Genes are placed on KEGG's reference pathway by orthology. The organism may not use every step.
Class: Pathway map

## Fatty acid biosynthesis, elongation (module M00083, complete in this genome)
1. Acetyl-[acyl-carrier protein] + Malonyl-[acyl-carrier protein] => Acetoacetyl-[acp]. Acetyl-[acyl-carrier protein] + Malonyl-[acyl-carrier protein] <=> Acetoacetyl-[acp] + CO2 + Acyl-carrier protein (R04355, EC 2.3.1.-). Catalysed by fatty acid synthase, bacteria type: JWS14_07340.
2. Acetoacetyl-[acp] => (3R)-3-Hydroxybutanoyl-[acyl-carrier protein]. (3R)-3-Hydroxybutanoyl-[acyl-carrier protein] + NADP+ <=> Acetoacetyl-[acp] + NADPH + H+ (R04533, EC 1.1.1.100, 2.3.1.-). Catalysed by 3-oxoacyl-[acyl-carrier protein] reductase: JWS14_00290, fabG (JWS14_02580), JWS14_02710, JWS14_02720, JWS14_08295, JWS14_08765, JWS14_10845, JWS14_12160, fabG (JWS14_12190), JWS14_14305, fabG (JWS14_14500), JWS14_14980, fabG (JWS14_15945), JWS14_17030, JWS14_17710, JWS14_18440, JWS14_19005, JWS14_24195, JWS14_27070, JWS14_28490, JWS14_29430, fabG (JWS14_29440), JWS14_38840, JWS14_40220, JWS14_42115, JWS14_42390, JWS14_43850, JWS14_44160, JWS14_44795, JWS14_45010, fabG (JWS14_45445), JWS14_45970, JWS14_46055, JWS14_46125, fabG (JWS14_46480); fatty acid synthase, bacteria type: JWS14_07340.
3. (3R)-3-Hydroxybutanoyl-[acyl-carrier protein] => But-2-enoyl-[acyl-carrier protein]. (3R)-3-Hydroxybutanoyl-[acyl-carrier protein] <=> But-2-enoyl-[acyl-carrier protein] + H2O (R04428, EC 2.3.1.-). Catalysed by fatty acid synthase, bacteria type: JWS14_07340.
4. But-2-enoyl-[acyl-carrier protein] => Butyryl-[acp]. Butyryl-[acp] + NAD+ <=> But-2-enoyl-[acyl-carrier protein] + NADH + H+ (R04429, EC 2.3.1.-). Catalysed by fatty acid synthase, bacteria type: JWS14_07340.
5. Butyryl-[acp] + Malonyl-[acyl-carrier protein] => 3-Oxohexanoyl-[acp]. Butyryl-[acp] + Malonyl-[acyl-carrier protein] <=> 3-Oxohexanoyl-[acp] + CO2 + Acyl-carrier protein (R04952, EC 2.3.1.-). Catalysed by fatty acid synthase, bacteria type: JWS14_07340.
6. 3-Oxohexanoyl-[acp] => (3R)-3-Hydroxyhexanoyl-[acyl-carrier protein]. (3R)-3-Hydroxyhexanoyl-[acyl-carrier protein] + NADP+ <=> 3-Oxohexanoyl-[acp] + NADPH + H+ (R04953, EC 1.1.1.100, 2.3.1.-). Catalysed by 3-oxoacyl-[acyl-carrier protein] reductase: JWS14_00290, fabG, JWS14_02710, JWS14_02720, JWS14_08295, JWS14_08765, JWS14_10845, JWS14_12160, JWS14_14305, JWS14_14980, JWS14_17030, JWS14_17710, JWS14_18440, JWS14_19005, JWS14_24195, JWS14_27070, JWS14_28490, JWS14_29430, JWS14_38840, JWS14_40220, JWS14_42115, JWS14_42390, JWS14_43850, JWS14_44160, JWS14_44795, JWS14_45010, JWS14_45970, JWS14_46055, JWS14_46125; fatty acid synthase, bacteria type: JWS14_07340.
7. (3R)-3-Hydroxyhexanoyl-[acyl-carrier protein] => trans-Hex-2-enoyl-[acp]. (3R)-3-Hydroxyhexanoyl-[acyl-carrier protein] <=> trans-Hex-2-enoyl-[acp] + H2O (R04954, EC 2.3.1.-). Catalysed by fatty acid synthase, bacteria type: JWS14_07340.
8. trans-Hex-2-enoyl-[acp] => Hexanoyl-[acp]. Hexanoyl-[acp] + NAD+ <=> trans-Hex-2-enoyl-[acp] + NADH + H+ (R04955, EC 2.3.1.-). Catalysed by fatty acid synthase, bacteria type: JWS14_07340.
9. Hexanoyl-[acp] + Malonyl-[acyl-carrier protein] => 3-Oxooctanoyl-[acp]. Hexanoyl-[acp] + Malonyl-[acyl-carrier protein] <=> 3-Oxooctanoyl-[acp] + CO2 + Acyl-carrier protein (R04957, EC 2.3.1.-). Catalysed by fatty acid synthase, bacteria type: JWS14_07340.
10. 3-Oxooctanoyl-[acp] => (3R)-3-Hydroxyoctanoyl-[acyl-carrier protein]. (3R)-3-Hydroxyoctanoyl-[acyl-carrier protein] + NADP+ <=> 3-Oxooctanoyl-[acp] + NADPH + H+ (R04536, EC 1.1.1.100, 2.3.1.-). Catalysed by 3-oxoacyl-[acyl-carrier protein] reductase: JWS14_00290, fabG, JWS14_02710, JWS14_02720, JWS14_08295, JWS14_08765, JWS14_10845, JWS14_12160, JWS14_14305, JWS14_14980, JWS14_17030, JWS14_17710, JWS14_18440, JWS14_19005, JWS14_24195, JWS14_27070, JWS14_28490, JWS14_29430, JWS14_38840, JWS14_40220, JWS14_42115, JWS14_42390, JWS14_43850, JWS14_44160, JWS14_44795, JWS14_45010, JWS14_45970, JWS14_46055, JWS14_46125; fatty acid synthase, bacteria type: JWS14_07340.
11. (3R)-3-Hydroxyoctanoyl-[acyl-carrier protein] => trans-Oct-2-enoyl-[acp]. (3R)-3-Hydroxyoctanoyl-[acyl-carrier protein] <=> trans-Oct-2-enoyl-[acp] + H2O (R04537, EC 2.3.1.-). Catalysed by fatty acid synthase, bacteria type: JWS14_07340.
12. trans-Oct-2-enoyl-[acp] => Octanoyl-[acp]. Octanoyl-[acp] + NAD+ <=> trans-Oct-2-enoyl-[acp] + NADH + H+ (R04958, EC 2.3.1.-). Catalysed by fatty acid synthase, bacteria type: JWS14_07340.
13. Octanoyl-[acp] + Malonyl-[acyl-carrier protein] => 3-Oxodecanoyl-[acp]. Octanoyl-[acp] + Malonyl-[acyl-carrier protein] <=> 3-Oxodecanoyl-[acp] + CO2 + Acyl-carrier protein (R04960, EC 2.3.1.-). Catalysed by fatty acid synthase, bacteria type: JWS14_07340.
14. 3-Oxodecanoyl-[acp] => (3R)-3-Hydroxydecanoyl-[acyl-carrier protein]. (3R)-3-Hydroxydecanoyl-[acyl-carrier protein] + NADP+ <=> 3-Oxodecanoyl-[acp] + NADPH (R04534, EC 1.1.1.100, 2.3.1.-). Catalysed by 3-oxoacyl-[acyl-carrier protein] reductase: JWS14_00290, fabG, JWS14_02710, JWS14_02720, JWS14_08295, JWS14_08765, JWS14_10845, JWS14_12160, JWS14_14305, JWS14_14980, JWS14_17030, JWS14_17710, JWS14_18440, JWS14_19005, JWS14_24195, JWS14_27070, JWS14_28490, JWS14_29430, JWS14_38840, JWS14_40220, JWS14_42115, JWS14_42390, JWS14_43850, JWS14_44160, JWS14_44795, JWS14_45010, JWS14_45970, JWS14_46055, JWS14_46125; fatty acid synthase, bacteria type: JWS14_07340.
15. (3R)-3-Hydroxydecanoyl-[acyl-carrier protein] => trans-Dec-2-enoyl-[acp]. (3R)-3-Hydroxydecanoyl-[acyl-carrier protein] <=> trans-Dec-2-enoyl-[acp] + H2O (R04535, EC 2.3.1.-). Catalysed by fatty acid synthase, bacteria type: JWS14_07340.
16. trans-Dec-2-enoyl-[acp] => Decanoyl-[acp]. Decanoyl-[acp] + NAD+ <=> trans-Dec-2-enoyl-[acp] + NADH + H+ (R04961, EC 2.3.1.-). Catalysed by fatty acid synthase, bacteria type: JWS14_07340.
17. Decanoyl-[acp] + Malonyl-[acyl-carrier protein] => 3-Oxododecanoyl-[acp]. Decanoyl-[acp] + Malonyl-[acyl-carrier protein] <=> 3-Oxododecanoyl-[acp] + CO2 + Acyl-carrier protein (R04963, EC 2.3.1.-). Catalysed by fatty acid synthase, bacteria type: JWS14_07340.
18. 3-Oxododecanoyl-[acp] => (3R)-3-Hydroxydodecanoyl-[acyl-carrier protein]. (3R)-3-Hydroxydodecanoyl-[acyl-carrier protein] + NADP+ <=> 3-Oxododecanoyl-[acp] + NADPH + H+ (R04964, EC 1.1.1.100, 2.3.1.-). Catalysed by 3-oxoacyl-[acyl-carrier protein] reductase: JWS14_00290, fabG, JWS14_02710, JWS14_02720, JWS14_08295, JWS14_08765, JWS14_10845, JWS14_12160, JWS14_14305, JWS14_14980, JWS14_17030, JWS14_17710, JWS14_18440, JWS14_19005, JWS14_24195, JWS14_27070, JWS14_28490, JWS14_29430, JWS14_38840, JWS14_40220, JWS14_42115, JWS14_42390, JWS14_43850, JWS14_44160, JWS14_44795, JWS14_45010, JWS14_45970, JWS14_46055, JWS14_46125; fatty acid synthase, bacteria type: JWS14_07340.
19. (3R)-3-Hydroxydodecanoyl-[acyl-carrier protein] => trans-Dodec-2-enoyl-[acp]. (3R)-3-Hydroxydodecanoyl-[acyl-carrier protein] <=> trans-Dodec-2-enoyl-[acp] + H2O (R04965, EC 2.3.1.-). Catalysed by fatty acid synthase, bacteria type: JWS14_07340.
20. trans-Dodec-2-enoyl-[acp] => Dodecanoyl-[acyl-carrier protein]. Dodecanoyl-[acyl-carrier protein] + NAD+ <=> trans-Dodec-2-enoyl-[acp] + NADH + H+ (R04724, EC 2.3.1.-). Catalysed by fatty acid synthase, bacteria type: JWS14_07340.
21. Dodecanoyl-[acyl-carrier protein] + Malonyl-[acyl-carrier protein] => 3-Oxotetradecanoyl-[acp]. Dodecanoyl-[acyl-carrier protein] + Malonyl-[acyl-carrier protein] <=> 3-Oxotetradecanoyl-[acp] + CO2 + Acyl-carrier protein (R04726, EC 2.3.1.-). Catalysed by fatty acid synthase, bacteria type: JWS14_07340.
22. 3-Oxotetradecanoyl-[acp] => (3R)-3-Hydroxytetradecanoyl-[acyl-carrier protein]. (3R)-3-Hydroxytetradecanoyl-[acyl-carrier protein] + NADP+ <=> 3-Oxotetradecanoyl-[acp] + NADPH + H+ (R04566, EC 1.1.1.100, 2.3.1.-). Catalysed by 3-oxoacyl-[acyl-carrier protein] reductase: JWS14_00290, fabG, JWS14_02710, JWS14_02720, JWS14_08295, JWS14_08765, JWS14_10845, JWS14_12160, JWS14_14305, JWS14_14980, JWS14_17030, JWS14_17710, JWS14_18440, JWS14_19005, JWS14_24195, JWS14_27070, JWS14_28490, JWS14_29430, JWS14_38840, JWS14_40220, JWS14_42115, JWS14_42390, JWS14_43850, JWS14_44160, JWS14_44795, JWS14_45010, JWS14_45970, JWS14_46055, JWS14_46125; fatty acid synthase, bacteria type: JWS14_07340.
23. (3R)-3-Hydroxytetradecanoyl-[acyl-carrier protein] => trans-Tetradec-2-enoyl-[acp]. (3R)-3-Hydroxytetradecanoyl-[acyl-carrier protein] <=> trans-Tetradec-2-enoyl-[acp] + H2O (R04568, EC 2.3.1.-). Catalysed by fatty acid synthase, bacteria type: JWS14_07340.
24. trans-Tetradec-2-enoyl-[acp] => Tetradecanoyl-[acp]. Tetradecanoyl-[acp] + NAD+ <=> trans-Tetradec-2-enoyl-[acp] + NADH + H+ (R04966, EC 2.3.1.-). Catalysed by fatty acid synthase, bacteria type: JWS14_07340.
25. Tetradecanoyl-[acp] + Malonyl-[acyl-carrier protein] => 3-Oxohexadecanoyl-[acp]. Tetradecanoyl-[acp] + Malonyl-[acyl-carrier protein] <=> 3-Oxohexadecanoyl-[acp] + CO2 + Acyl-carrier protein (R04968, EC 2.3.1.-). Catalysed by fatty acid synthase, bacteria type: JWS14_07340.
26. 3-Oxohexadecanoyl-[acp] => (3R)-3-Hydroxypalmitoyl-[acyl-carrier protein]. (3R)-3-Hydroxypalmitoyl-[acyl-carrier protein] + NADP+ <=> 3-Oxohexadecanoyl-[acp] + NADPH + H+ (R04543, EC 1.1.1.100, 2.3.1.-). Catalysed by 3-oxoacyl-[acyl-carrier protein] reductase: JWS14_00290, fabG, JWS14_02710, JWS14_02720, JWS14_08295, JWS14_08765, JWS14_10845, JWS14_12160, JWS14_14305, JWS14_14980, JWS14_17030, JWS14_17710, JWS14_18440, JWS14_19005, JWS14_24195, JWS14_27070, JWS14_28490, JWS14_29430, JWS14_38840, JWS14_40220, JWS14_42115, JWS14_42390, JWS14_43850, JWS14_44160, JWS14_44795, JWS14_45010, JWS14_45970, JWS14_46055, JWS14_46125; fatty acid synthase, bacteria type: JWS14_07340.
27. (3R)-3-Hydroxypalmitoyl-[acyl-carrier protein] => trans-Hexadec-2-enoyl-[acp]. (3R)-3-Hydroxypalmitoyl-[acyl-carrier protein] <=> trans-Hexadec-2-enoyl-[acp] + H2O (R04544, EC 2.3.1.-). Catalysed by fatty acid synthase, bacteria type: JWS14_07340.
28. trans-Hexadec-2-enoyl-[acp] => Hexadecanoyl-[acp]. Hexadecanoyl-[acp] + NAD+ <=> trans-Hexadec-2-enoyl-[acp] + NADH + H+ (R04969, EC 2.3.1.-). Catalysed by fatty acid synthase, bacteria type: JWS14_07340.

## beta-Oxidation (module M00087, complete in this genome)
1. Palmitoyl-CoA => trans-Hexadec-2-enoyl-CoA. Palmitoyl-CoA + FAD <=> trans-Hexadec-2-enoyl-CoA + FADH2 (R01279, EC 1.3.3.6, 1.3.8.7, 1.3.8.8). Catalysed by acyl-CoA oxidase: JWS14_10450; acyl-CoA dehydrogenase: JWS14_02665, JWS14_03870, JWS14_07740, JWS14_09895, JWS14_12170, JWS14_13790, JWS14_13830, JWS14_14340, JWS14_14505, JWS14_16190, JWS14_16270, JWS14_17955, JWS14_19220, JWS14_21705, JWS14_26290, JWS14_31270, JWS14_31495, JWS14_32225, JWS14_34745, JWS14_35870, JWS14_38490, JWS14_38510, JWS14_38820, JWS14_43090, JWS14_43135, JWS14_43305, JWS14_44045, JWS14_44155, JWS14_46135, JWS14_46460, JWS14_47465, JWS14_47845, JWS14_48025; long-chain-acyl-CoA dehydrogenase: JWS14_11970, JWS14_13735, JWS14_18880, JWS14_21650, JWS14_36605, JWS14_41470.
2. trans-Hexadec-2-enoyl-CoA <=> (S)-3-Hydroxyhexadecanoyl-CoA. (S)-3-Hydroxyhexadecanoyl-CoA <=> trans-Hexadec-2-enoyl-CoA + H2O (R04738, EC 4.2.1.17). Catalysed by enoyl-CoA hydratase: JWS14_07885, JWS14_22360, JWS14_24710, JWS14_24995, JWS14_35010, JWS14_38870; 3-hydroxyacyl-CoA dehydrogenase / enoyl-CoA hydratase / 3-hydroxybutyryl-CoA epimerase: JWS14_22910, JWS14_43825.
3. (S)-3-Hydroxyhexadecanoyl-CoA <=> 3-Oxopalmitoyl-CoA. (S)-3-Hydroxyhexadecanoyl-CoA + NAD+ <=> 3-Oxopalmitoyl-CoA + NADH + H+ (R04737, EC 1.1.1.35). Catalysed by 3-hydroxyacyl-CoA dehydrogenase / enoyl-CoA hydratase / 3-hydroxybutyryl-CoA epimerase: JWS14_22910, JWS14_43825; 3-hydroxyacyl-CoA dehydrogenase: JWS14_17930.
4. 3-Oxopalmitoyl-CoA <=> Tetradecanoyl-CoA + Acetyl-CoA. Tetradecanoyl-CoA + Acetyl-CoA <=> CoA + 3-Oxopalmitoyl-CoA (R03991, EC 2.3.1.16). Catalysed by acetyl-CoA acyltransferase: JWS14_16260, JWS14_25325, JWS14_25915, JWS14_31810, JWS14_38930, JWS14_44380, JWS14_02715, JWS14_11955, JWS14_13775, JWS14_14495, JWS14_16285, JWS14_17960, JWS14_21630, JWS14_30365, JWS14_36935, JWS14_43115, JWS14_43625, JWS14_44165, JWS14_46470.
5. Tetradecanoyl-CoA => trans-Tetradec-2-enoyl-CoA. Tetradecanoyl-CoA + FAD <=> trans-Tetradec-2-enoyl-CoA + FADH2 (R03990, EC 1.3.3.6, 1.3.8.7, 1.3.8.8). Catalysed by acyl-CoA oxidase: JWS14_10450; acyl-CoA dehydrogenase: JWS14_02665, JWS14_03870, JWS14_07740, JWS14_09895, JWS14_12170, JWS14_13790, JWS14_13830, JWS14_14340, JWS14_14505, JWS14_16190, JWS14_16270, JWS14_17955, JWS14_19220, JWS14_21705, JWS14_26290, JWS14_31270, JWS14_31495, JWS14_32225, JWS14_34745, JWS14_35870, JWS14_38490, JWS14_38510, JWS14_38820, JWS14_43090, JWS14_43135, JWS14_43305, JWS14_44045, JWS14_44155, JWS14_46135, JWS14_46460, JWS14_47465, JWS14_47845, JWS14_48025; long-chain-acyl-CoA dehydrogenase: JWS14_11970, JWS14_13735, JWS14_18880, JWS14_21650, JWS14_36605, JWS14_41470.
6. trans-Tetradec-2-enoyl-CoA <=> (S)-3-Hydroxytetradecanoyl-CoA. (S)-3-Hydroxytetradecanoyl-CoA <=> trans-Tetradec-2-enoyl-CoA + H2O (R04740, EC 4.2.1.17). Catalysed by enoyl-CoA hydratase: JWS14_07885, JWS14_22360, JWS14_24710, JWS14_24995, JWS14_35010, JWS14_38870; 3-hydroxyacyl-CoA dehydrogenase / enoyl-CoA hydratase / 3-hydroxybutyryl-CoA epimerase: JWS14_22910, JWS14_43825.
7. (S)-3-Hydroxytetradecanoyl-CoA <=> 3-Oxotetradecanoyl-CoA. (S)-3-Hydroxytetradecanoyl-CoA + NAD+ <=> 3-Oxotetradecanoyl-CoA + NADH (R04739, EC 1.1.1.35). Catalysed by 3-hydroxyacyl-CoA dehydrogenase / enoyl-CoA hydratase / 3-hydroxybutyryl-CoA epimerase: JWS14_22910, JWS14_43825; 3-hydroxyacyl-CoA dehydrogenase: JWS14_17930.
8. 3-Oxotetradecanoyl-CoA <=> Lauroyl-CoA + Acetyl-CoA. Lauroyl-CoA + Acetyl-CoA <=> CoA + 3-Oxotetradecanoyl-CoA (R03858, EC 2.3.1.16). Catalysed by acetyl-CoA acyltransferase: JWS14_16260, JWS14_25325, JWS14_25915, JWS14_31810, JWS14_38930, JWS14_44380, JWS14_02715, JWS14_11955, JWS14_13775, JWS14_14495, JWS14_16285, JWS14_17960, JWS14_21630, JWS14_30365, JWS14_36935, JWS14_43115, JWS14_43625, JWS14_44165, JWS14_46470.
9. Lauroyl-CoA => 2-trans-Dodecenoyl-CoA. Lauroyl-CoA + FAD <=> 2-trans-Dodecenoyl-CoA + FADH2 (R03857, EC 1.3.3.6, 1.3.8.7, 1.3.8.8). Catalysed by acyl-CoA oxidase: JWS14_10450; acyl-CoA dehydrogenase: JWS14_02665, JWS14_03870, JWS14_07740, JWS14_09895, JWS14_12170, JWS14_13790, JWS14_13830, JWS14_14340, JWS14_14505, JWS14_16190, JWS14_16270, JWS14_17955, JWS14_19220, JWS14_21705, JWS14_26290, JWS14_31270, JWS14_31495, JWS14_32225, JWS14_34745, JWS14_35870, JWS14_38490, JWS14_38510, JWS14_38820, JWS14_43090, JWS14_43135, JWS14_43305, JWS14_44045, JWS14_44155, JWS14_46135, JWS14_46460, JWS14_47465, JWS14_47845, JWS14_48025; long-chain-acyl-CoA dehydrogenase: JWS14_11970, JWS14_13735, JWS14_18880, JWS14_21650, JWS14_36605, JWS14_41470.
10. 2-trans-Dodecenoyl-CoA <=> (S)-3-Hydroxydodecanoyl-CoA. (S)-3-Hydroxydodecanoyl-CoA <=> 2-trans-Dodecenoyl-CoA + H2O (R04170, EC 4.2.1.17). Catalysed by enoyl-CoA hydratase: JWS14_07885, JWS14_22360, JWS14_24710, JWS14_24995, JWS14_35010, JWS14_38870; 3-hydroxyacyl-CoA dehydrogenase / enoyl-CoA hydratase / 3-hydroxybutyryl-CoA epimerase: JWS14_22910, JWS14_43825.
11. (S)-3-Hydroxydodecanoyl-CoA <=> 3-Oxododecanoyl-CoA. (S)-3-Hydroxydodecanoyl-CoA + NAD+ <=> 3-Oxododecanoyl-CoA + NADH + H+ (R04741, EC 1.1.1.35). Catalysed by 3-hydroxyacyl-CoA dehydrogenase / enoyl-CoA hydratase / 3-hydroxybutyryl-CoA epimerase: JWS14_22910, JWS14_43825; 3-hydroxyacyl-CoA dehydrogenase: JWS14_17930.
12. 3-Oxododecanoyl-CoA <=> Decanoyl-CoA + Acetyl-CoA. Decanoyl-CoA + Acetyl-CoA <=> CoA + 3-Oxododecanoyl-CoA (R04742, EC 2.3.1.16). Catalysed by acetyl-CoA acyltransferase: JWS14_16260, JWS14_25325, JWS14_25915, JWS14_31810, JWS14_38930, JWS14_44380, JWS14_02715, JWS14_11955, JWS14_13775, JWS14_14495, JWS14_16285, JWS14_17960, JWS14_21630, JWS14_30365, JWS14_36935, JWS14_43115, JWS14_43625, JWS14_44165, JWS14_46470.
13. Decanoyl-CoA => trans-Dec-2-enoyl-CoA. Decanoyl-CoA + FAD <=> trans-Dec-2-enoyl-CoA + FADH2 (R04754, EC 1.3.3.6, 1.3.8.7, 1.3.8.8). Catalysed by acyl-CoA oxidase: JWS14_10450; acyl-CoA dehydrogenase: JWS14_02665, JWS14_03870, JWS14_07740, JWS14_09895, JWS14_12170, JWS14_13790, JWS14_13830, JWS14_14340, JWS14_14505, JWS14_16190, JWS14_16270, JWS14_17955, JWS14_19220, JWS14_21705, JWS14_26290, JWS14_31270, JWS14_31495, JWS14_32225, JWS14_34745, JWS14_35870, JWS14_38490, JWS14_38510, JWS14_38820, JWS14_43090, JWS14_43135, JWS14_43305, JWS14_44045, JWS14_44155, JWS14_46135, JWS14_46460, JWS14_47465, JWS14_47845, JWS14_48025; long-chain-acyl-CoA dehydrogenase: JWS14_11970, JWS14_13735, JWS14_18880, JWS14_21650, JWS14_36605, JWS14_41470.
14. trans-Dec-2-enoyl-CoA <=> (S)-Hydroxydecanoyl-CoA. (S)-Hydroxydecanoyl-CoA <=> trans-Dec-2-enoyl-CoA + H2O (R04744, EC 4.2.1.17). Catalysed by enoyl-CoA hydratase: JWS14_07885, JWS14_22360, JWS14_24710, JWS14_24995, JWS14_35010, JWS14_38870; 3-hydroxyacyl-CoA dehydrogenase / enoyl-CoA hydratase / 3-hydroxybutyryl-CoA epimerase: JWS14_22910, JWS14_43825.
15. (S)-Hydroxydecanoyl-CoA <=> 3-Oxodecanoyl-CoA. (S)-Hydroxydecanoyl-CoA + NAD+ <=> 3-Oxodecanoyl-CoA + NADH + H+ (R04743, EC 1.1.1.35). Catalysed by 3-hydroxyacyl-CoA dehydrogenase: JWS14_17930.
16. 3-Oxodecanoyl-CoA <=> Octanoyl-CoA + Acetyl-CoA. Octanoyl-CoA + Acetyl-CoA <=> CoA + 3-Oxodecanoyl-CoA (R03778, EC 2.3.1.16). Catalysed by acetyl-CoA acyltransferase: JWS14_16260, JWS14_25325, JWS14_25915, JWS14_31810, JWS14_38930, JWS14_44380, JWS14_02715, JWS14_11955, JWS14_13775, JWS14_14495, JWS14_16285, JWS14_17960, JWS14_21630, JWS14_30365, JWS14_36935, JWS14_43115, JWS14_43625, JWS14_44165, JWS14_46470.
17. Octanoyl-CoA => trans-Oct-2-enoyl-CoA. Octanoyl-CoA + FAD <=> trans-Oct-2-enoyl-CoA + FADH2 (R03777, EC 1.3.3.6, 1.3.8.7, 1.3.8.8). Catalysed by acyl-CoA oxidase: JWS14_10450; acyl-CoA dehydrogenase: JWS14_02665, JWS14_03870, JWS14_07740, JWS14_09895, JWS14_12170, JWS14_13790, JWS14_13830, JWS14_14340, JWS14_14505, JWS14_16190, JWS14_16270, JWS14_17955, JWS14_19220, JWS14_21705, JWS14_26290, JWS14_31270, JWS14_31495, JWS14_32225, JWS14_34745, JWS14_35870, JWS14_38490, JWS14_38510, JWS14_38820, JWS14_43090, JWS14_43135, JWS14_43305, JWS14_44045, JWS14_44155, JWS14_46135, JWS14_46460, JWS14_47465, JWS14_47845, JWS14_48025; long-chain-acyl-CoA dehydrogenase: JWS14_11970, JWS14_13735, JWS14_18880, JWS14_21650, JWS14_36605, JWS14_41470.
18. trans-Oct-2-enoyl-CoA <=> (S)-3-Hydroxyoctanoyl-CoA. (S)-3-Hydroxyoctanoyl-CoA <=> trans-Oct-2-enoyl-CoA + H2O (R04746, EC 4.2.1.17). Catalysed by enoyl-CoA hydratase: JWS14_07885, JWS14_22360, JWS14_24710, JWS14_24995, JWS14_35010, JWS14_38870; 3-hydroxyacyl-CoA dehydrogenase / enoyl-CoA hydratase / 3-hydroxybutyryl-CoA epimerase: JWS14_22910, JWS14_43825.
19. (S)-3-Hydroxyoctanoyl-CoA <=> 3-Oxooctanoyl-CoA. (S)-3-Hydroxyoctanoyl-CoA + NAD+ <=> 3-Oxooctanoyl-CoA + NADH + H+ (R04745, EC 1.1.1.35). Catalysed by 3-hydroxyacyl-CoA dehydrogenase / enoyl-CoA hydratase / 3-hydroxybutyryl-CoA epimerase: JWS14_22910, JWS14_43825; 3-hydroxyacyl-CoA dehydrogenase: JWS14_17930.
20. 3-Oxooctanoyl-CoA <=> Hexanoyl-CoA + Acetyl-CoA. Hexanoyl-CoA + Acetyl-CoA <=> CoA + 3-Oxooctanoyl-CoA (R04747, EC 2.3.1.16). Catalysed by acetyl-CoA acyltransferase: JWS14_16260, JWS14_25325, JWS14_25915, JWS14_31810, JWS14_38930, JWS14_44380, JWS14_02715, JWS14_11955, JWS14_13775, JWS14_14495, JWS14_16285, JWS14_17960, JWS14_21630, JWS14_30365, JWS14_36935, JWS14_43115, JWS14_43625, JWS14_44165, JWS14_46470.
21. Hexanoyl-CoA => trans-Hex-2-enoyl-CoA. Hexanoyl-CoA + FAD <=> trans-Hex-2-enoyl-CoA + FADH2 (R04751, EC 1.3.3.6, 1.3.8.1, 1.3.8.7, 1.3.8.8). Catalysed by acyl-CoA oxidase: JWS14_10450; butyryl-CoA dehydrogenase: JWS14_17150, JWS14_24625, JWS14_46505, JWS14_47425; acyl-CoA dehydrogenase: JWS14_02665, JWS14_03870, JWS14_07740, JWS14_09895, JWS14_12170, JWS14_13790, JWS14_13830, JWS14_14340, JWS14_14505, JWS14_16190, JWS14_16270, JWS14_17955, JWS14_19220, JWS14_21705, JWS14_26290, JWS14_31270, JWS14_31495, JWS14_32225, JWS14_34745, JWS14_35870, JWS14_38490, JWS14_38510, JWS14_38820, JWS14_43090, JWS14_43135, JWS14_43305, JWS14_44045, JWS14_44155, JWS14_46135, JWS14_46460, JWS14_47465, JWS14_47845, JWS14_48025; long-chain-acyl-CoA dehydrogenase: JWS14_11970, JWS14_13735, JWS14_18880, JWS14_21650, JWS14_36605, JWS14_41470.
22. trans-Hex-2-enoyl-CoA <=> (S)-Hydroxyhexanoyl-CoA. (S)-Hydroxyhexanoyl-CoA <=> trans-Hex-2-enoyl-CoA + H2O (R04749, EC 4.2.1.17). Catalysed by enoyl-CoA hydratase: JWS14_07885, JWS14_22360, JWS14_24710, JWS14_24995, JWS14_35010, JWS14_38870; 3-hydroxyacyl-CoA dehydrogenase / enoyl-CoA hydratase / 3-hydroxybutyryl-CoA epimerase: JWS14_22910, JWS14_43825.
23. (S)-Hydroxyhexanoyl-CoA <=> 3-Oxohexanoyl-CoA. (S)-Hydroxyhexanoyl-CoA + NAD+ <=> 3-Oxohexanoyl-CoA + NADH + H+ (R04748, EC 1.1.1.35). Catalysed by 3-hydroxyacyl-CoA dehydrogenase / enoyl-CoA hydratase / 3-hydroxybutyryl-CoA epimerase: JWS14_22910, JWS14_43825; 3-hydroxyacyl-CoA dehydrogenase: JWS14_17930.
24. 3-Oxohexanoyl-CoA <=> Butanoyl-CoA + Acetyl-CoA. Acetyl-CoA + Butanoyl-CoA <=> CoA + 3-Oxohexanoyl-CoA (R01177, EC 2.3.1.16, 2.3.1.9). Catalysed by acetyl-CoA C-acetyltransferase: JWS14_06895, JWS14_07495, JWS14_09595, JWS14_10825, JWS14_13210, JWS14_15920, JWS14_15930, JWS14_16260, JWS14_17635, JWS14_18230, JWS14_18910, JWS14_21285, JWS14_22905, JWS14_24660, JWS14_25325, JWS14_25915, JWS14_25940, JWS14_28495, JWS14_28785, JWS14_31810, JWS14_31935, JWS14_38930, JWS14_41370, JWS14_43605, JWS14_43830, JWS14_44380, JWS14_46060; acetyl-CoA acyltransferase: JWS14_16260, JWS14_25325, JWS14_25915, JWS14_31810, JWS14_38930, JWS14_44380, JWS14_02715, JWS14_11955, JWS14_13775, JWS14_14495, JWS14_16285, JWS14_17960, JWS14_21630, JWS14_30365, JWS14_36935, JWS14_43115, JWS14_43625, JWS14_44165, JWS14_46470.
25. Butanoyl-CoA <=> Crotonoyl-CoA. Butanoyl-CoA + FAD <=> FADH2 + Crotonoyl-CoA (R01175, EC 1.3.3.6, 1.3.8.1, 1.3.8.7). Catalysed by acyl-CoA oxidase: JWS14_10450; butyryl-CoA dehydrogenase: JWS14_17150, JWS14_24625, JWS14_46505, JWS14_47425; acyl-CoA dehydrogenase: JWS14_02665, JWS14_03870, JWS14_07740, JWS14_09895, JWS14_12170, JWS14_13790, JWS14_13830, JWS14_14340, JWS14_14505, JWS14_16190, JWS14_16270, JWS14_17955, JWS14_19220, JWS14_21705, JWS14_26290, JWS14_31270, JWS14_31495, JWS14_32225, JWS14_34745, JWS14_35870, JWS14_38490, JWS14_38510, JWS14_38820, JWS14_43090, JWS14_43135, JWS14_43305, JWS14_44045, JWS14_44155, JWS14_46135, JWS14_46460, JWS14_47465, JWS14_47845, JWS14_48025.
26. Crotonoyl-CoA <=> (S)-3-Hydroxybutanoyl-CoA. (S)-3-Hydroxybutanoyl-CoA <=> Crotonoyl-CoA + H2O (R03026, EC 4.2.1.17). Catalysed by enoyl-CoA hydratase: JWS14_07885, JWS14_22360, JWS14_24710, JWS14_24995, JWS14_35010, JWS14_38870; 3-hydroxyacyl-CoA dehydrogenase / enoyl-CoA hydratase / 3-hydroxybutyryl-CoA epimerase: JWS14_22910, JWS14_43825.
27. (S)-3-Hydroxybutanoyl-CoA <=> Acetoacetyl-CoA. (S)-3-Hydroxybutanoyl-CoA + NAD+ <=> Acetoacetyl-CoA + NADH + H+ (R01975, EC 1.1.1.35). Catalysed by 3-hydroxyacyl-CoA dehydrogenase / enoyl-CoA hydratase / 3-hydroxybutyryl-CoA epimerase: JWS14_22910, JWS14_43825; 3-hydroxyacyl-CoA dehydrogenase: JWS14_17930.
28. Acetoacetyl-CoA <=> Acetyl-CoA. 2 Acetyl-CoA <=> CoA + Acetoacetyl-CoA (R00238, EC 2.3.1.16, 2.3.1.9). Catalysed by acetyl-CoA C-acetyltransferase: JWS14_06895, JWS14_07495, JWS14_09595, JWS14_10825, JWS14_13210, JWS14_15920, JWS14_15930, JWS14_16260, JWS14_17635, JWS14_18230, JWS14_18910, JWS14_21285, JWS14_22905, JWS14_24660, JWS14_25325, JWS14_25915, JWS14_25940, JWS14_28495, JWS14_28785, JWS14_31810, JWS14_31935, JWS14_38930, JWS14_41370, JWS14_43605, JWS14_43830, JWS14_44380, JWS14_46060; acetyl-CoA acyltransferase: JWS14_16260, JWS14_25325, JWS14_25915, JWS14_31810, JWS14_38930, JWS14_44380, JWS14_02715, JWS14_11955, JWS14_13775, JWS14_14495, JWS14_16285, JWS14_17960, JWS14_21630, JWS14_30365, JWS14_36935, JWS14_43115, JWS14_43625, JWS14_44165, JWS14_46470.

## Fatty acid biosynthesis, initiation (module M00082, complete in this genome)
1. Acetyl-CoA => Malonyl-CoA. ATP + Acetyl-CoA + HCO3- <=> ADP + Orthophosphate + Malonyl-CoA (R00742, EC 6.4.1.2). Catalysed by acetyl-CoA carboxylase, biotin carboxylase subunit: JWS14_13855, JWS14_17300; acetyl-CoA carboxylase biotin carboxyl carrier protein: JWS14_13850, JWS14_17305, JWS14_34480; acetyl-CoA/propionyl-CoA/long-chain acyl-CoA carboxylase, biotin carboxylase, biotin carboxyl carrier protein: JWS14_00340, JWS14_20155, JWS14_34185; acetyl-CoA/propionyl-CoA carboxylase carboxyl transferase subunit: JWS14_06235.
2. Malonyl-CoA => Malonyl-[acyl-carrier protein]. Malonyl-CoA + Acyl-carrier protein <=> CoA + Malonyl-[acyl-carrier protein] (R01626, EC 2.3.1.39, 2.3.1.-). Catalysed by [acyl-carrier-protein] S-malonyltransferase: JWS14_06220; fatty acid synthase, bacteria type: JWS14_07340.
3. From the substrate of step 1: Acetyl-CoA => Acetyl-[acyl-carrier protein]. Acetyl-CoA + Acyl-carrier protein <=> CoA + Acetyl-[acyl-carrier protein] (R01624, EC 2.3.1.-). Catalysed by fatty acid synthase, bacteria type: JWS14_07340.
4. Acetyl-[acyl-carrier protein] + Malonyl-[acyl-carrier protein] => Acetoacetyl-[acp]. Reaction R04355 (JWS14_07340), as in step 1 of module M00083.
* Alternative to steps 3-4: Acetyl-CoA + Malonyl-[acyl-carrier protein] => Acetoacetyl-[acp]. Acetyl-CoA + Malonyl-[acyl-carrier protein] <=> Acetoacetyl-[acp] + CoA + CO2 (R10707, EC 2.3.1.180). Catalysed by 3-oxoacyl-[acyl-carrier-protein] synthase III: JWS14_01065, JWS14_01070, JWS14_06510, JWS14_11550.

## Further reactions
* (6Z,9Z,12Z,15Z,18Z,21Z)-Tetracosahexaenoyl-CoA => (2E,6Z,9Z,12Z,15Z,18Z,21Z)-Tetracosaheptaenoyl-CoA. (6Z,9Z,12Z,15Z,18Z,21Z)-Tetracosahexaenoyl-CoA + Oxygen <=> (2E,6Z,9Z,12Z,15Z,18Z,21Z)-Tetracosaheptaenoyl-CoA + Hydrogen peroxide (R07934, EC 1.3.3.6). Catalysed by acyl-CoA oxidase: JWS14_10450.
* (6Z,9Z,12Z,15Z,18Z)-Tetracosapentaenoyl-CoA => (2E,6Z,9Z,12Z,15Z,18Z)-Tetracosahexaenoyl-CoA. (6Z,9Z,12Z,15Z,18Z)-Tetracosapentaenoyl-CoA + Oxygen <=> (2E,6Z,9Z,12Z,15Z,18Z)-Tetracosahexaenoyl-CoA + Hydrogen peroxide (R07950, EC 1.3.3.6). Catalysed by acyl-CoA oxidase: JWS14_10450.
* Hexadecanoic acid => Palmitoyl-CoA. ATP + Hexadecanoic acid + CoA <=> AMP + Palmitoyl-CoA + Diphosphate (R01280, EC 6.2.1.3). Catalysed by long-chain-fatty-acid---CoA ligase: JWS14_00695, JWS14_02605, JWS14_05820, JWS14_07705, JWS14_07760, JWS14_09715, JWS14_11945, JWS14_12720, JWS14_13955, JWS14_17700, JWS14_20180, JWS14_20280, JWS14_20915, JWS14_32925, JWS14_41875, JWS14_43715, JWS14_43765, JWS14_43835, JWS14_45320, JWS14_45425, JWS14_46490, JWS14_47260, JWS14_47435.
* Hexadecanoyl-[acp] => 3-Oxostearoyl-[acp]. Hexadecanoyl-[acp] + Malonyl-[acyl-carrier protein] <=> 3-Oxostearoyl-[acp] + Acyl-carrier protein + CO2 (R07762, EC 2.3.1.-). Catalysed by fatty acid synthase, bacteria type: JWS14_07340.
* 3-Oxostearoyl-[acp] => (3R)-3-Hydroxyoctadecanoyl-[acyl-carrier protein]. 3-Oxostearoyl-[acp] + NADPH + H+ <=> (3R)-3-Hydroxyoctadecanoyl-[acyl-carrier protein] + NADP+ (R07763, EC 1.1.1.100, 2.3.1.-). Catalysed by 3-oxoacyl-[acyl-carrier protein] reductase: JWS14_00290, fabG, JWS14_02710, JWS14_02720, JWS14_08295, JWS14_08765, JWS14_10845, JWS14_12160, JWS14_14305, JWS14_14980, JWS14_17030, JWS14_17710, JWS14_18440, JWS14_19005, JWS14_24195, JWS14_27070, JWS14_28490, JWS14_29430, JWS14_38840, JWS14_40220, JWS14_42115, JWS14_42390, JWS14_43850, JWS14_44160, JWS14_44795, JWS14_45010, JWS14_45970, JWS14_46055, JWS14_46125; fatty acid synthase, bacteria type: JWS14_07340.
* (3R)-3-Hydroxyoctadecanoyl-[acyl-carrier protein] => (2E)-Octadecenoyl-[acp]. (3R)-3-Hydroxyoctadecanoyl-[acyl-carrier protein] <=> (2E)-Octadecenoyl-[acp] + H2O (R07764, EC 2.3.1.-). Catalysed by fatty acid synthase, bacteria type: JWS14_07340.
* (2E)-Octadecenoyl-[acp] => Octadecanoyl-[acyl-carrier protein]. (2E)-Octadecenoyl-[acp] + NADH + H+ <=> Octadecanoyl-[acyl-carrier protein] + NAD+ (R07765, EC 2.3.1.-). Catalysed by fatty acid synthase, bacteria type: JWS14_07340.
* Links Octadecanoyl-[acyl-carrier protein] and Oleoyl-[acyl-carrier protein]. Octadecanoyl-[acyl-carrier protein] + 2 Reduced ferredoxin + Oxygen + 2 H+ <=> Oleoyl-[acyl-carrier protein] + 2 Oxidized ferredoxin + 2 H2O (R03370, EC 1.14.19.2). Catalysed by acyl-[acyl-carrier protein] desaturase: JWS14_11765, JWS14_26925, JWS14_32050.
* Hexadecanoyl-[acp] => Palmitoyl-CoA. Hexadecanoyl-[acp] + CoA <=> Palmitoyl-CoA + Acyl-carrier protein (R10700, EC 2.3.1.-). Catalysed by fatty acid synthase, bacteria type: JWS14_07340.
* Links Stearoyl-CoA and Oleoyl-CoA. Stearoyl-CoA + NADPH + H+ + Oxygen <=> Oleoyl-CoA + NADP+ + 2 H2O (R12048, EC 1.14.19.-). Catalysed by NADPH-dependent stearoyl-CoA 9-desaturase: JWS14_00480, JWS14_00555, JWS14_07235, JWS14_08745, JWS14_16725, JWS14_17460, JWS14_34440, JWS14_34445, JWS14_40915, JWS14_48515; stearoyl-CoA 9-desaturase NADPH oxidoreductase: JWS14_07240, JWS14_34435, JWS14_48520.

## Modules complete in this genome
* beta-Oxidation, acyl-CoA synthesis (M00086)
* Fatty acid biosynthesis, initiation (M00082)
* Fatty acid biosynthesis, elongation (M00083)
* beta-Oxidation (M00087)
